Path2Models BMID000000141183: Nitrogen metabolism
Organism: Francisella sp. (strain TX077308)
7 reactions and 12 genes.
The model assigns no subsystems; reactions are grouped by the KEGG pathway of their KEGG reaction, so a group may be only a fragment of its pathway. Arrows are two-way because the pipeline did not curate directions.

1. L-Glutamate:ammonia ligase (ADP-forming) (MNXR32767_i), EC 6.3.1.2
   H(+) + L-glutamine zwitterion + ADP + phosphate <-> NH4(+) + ATP + L-glutamate  (intracellular)
   Genes: F7308_0166 or F7308_0165 or MetaCyc_GHZ6_167_MONOMER

2. L-Glutamate:NADP+ oxidoreductase (deaminating) (MNXR33333_i), EC 1.4.1.13, 1.4.1.2, 1.4.1.3, 1.4.1.4
   H2O + NADP(+) + L-glutamate <-> H(+) + NH4(+) + 2-oxoglutarate + NADPH  (intracellular)
   Genes: F7308_0706 or F7308_0424 or F7308_1226 or F7308_1871 or MetaCyc_GHZ6_723_MONOMER

3. L-glutamate:NAD+ oxidoreductase (deaminating) (MNXR32818_i), EC 1.4.1.2, 1.4.1.3, 1.4.1.4
   H2O + NAD(+) + L-glutamate <-> H(+) + NADH(2-) + NH4(+) + 2-oxoglutarate  (intracellular)
   Genes: F7308_0706 or F7308_0424 or F7308_1226 or F7308_1871

4. L-glutamate:NAD+ oxidoreductase (transaminating) (MNXR31608_i), EC 1.4.1.14
   H(+) + NADH(2-) + 2-oxoglutarate + L-glutamine zwitterion <-> NAD(+) + 2 L-glutamate  (intracellular)
   Genes: F7308_0424 or F7308_0706 or F7308_1226 or F7308_1871

5. L-Glutamate:NADP+ oxidoreductase (transaminating) (MNXR31609_i), EC 1.4.1.13
   H(+) + 2-oxoglutarate + L-glutamine zwitterion + NADPH <-> NADP(+) + 2 L-glutamate  (intracellular)
   Genes: F7308_0424 or F7308_0706 or F7308_1226 or F7308_1871

6. L-glutamate:ferredoxin oxidoreductase (transaminating) (MNXR35431_i), EC 1.4.7.1
   2 H(+) + 2 reduced ferredoxin + 2-oxoglutarate + L-glutamine zwitterion <-> 2 oxidized ferredoxin + 2 L-glutamate  (intracellular)
   Genes: MetaCyc_GHZ6_984_MONOMER

7. carbonate hydro-lyase (carbon-dioxide-forming) (MNXR2856_i), EC 1.6.5.4, 4.2.1.1
   H(+) + bicarbonate <-> CO(2) + H2O  (intracellular)
   Genes: F7308_1591 or MetaCyc_GHZ6_141_MONOMER or MetaCyc_GHZ6_1625_MONOMER

Genes: F7308_0706, F7308_0424, F7308_1226, F7308_1871, MetaCyc_GHZ6_723_MONOMER, F7308_0166, F7308_0165, MetaCyc_GHZ6_167_MONOMER, F7308_1591, MetaCyc_GHZ6_141_MONOMER, MetaCyc_GHZ6_1625_MONOMER, MetaCyc_GHZ6_984_MONOMER